One subsystem of Rectum.out.p_ctg.gfa.seq.fa.len.circular.fa.122 (ParkinsonLab/ChickenGIT_modeling), a genome-scale metabolic model of an organism or community that the file does not name: 33 reactions and 1 gene.

1. Butanoate:CoA ligase (AMP-forming), EC 6.2.1.2, 6.2.1.3
   ATP + CoA + Butyrate → PPi + H+ + AMP + Butyryl-CoA  (cytosol)
   Genes: Rectum_out_p_ctg_gfa_seq_fa_len_circular_275233_276906
   KEGG R01176; MetaNetX MNXR106852

2. Palmitate:CoA ligase (AMP-forming), EC 6.2.1.2, 6.2.1.3
   ATP + CoA + Palmitate → PPi + H+ + AMP + Palmitoyl-CoA  (cytosol)
   Genes: Rectum_out_p_ctg_gfa_seq_fa_len_circular_275233_276906
   KEGG R01280; MetaNetX MNXR99153

3. FACOAL140(ISO), EC 6.2.1.2, 6.2.1.3
   ATP + CoA + fa1 → PPi + AMP + fa1coa  (cytosol)
   Genes: Rectum_out_p_ctg_gfa_seq_fa_len_circular_275233_276906

4. FACOAL150(anteiso), EC 6.2.1.2, 6.2.1.3
   ATP + CoA + fa4 → PPi + AMP + fa4coa  (cytosol)
   Genes: Rectum_out_p_ctg_gfa_seq_fa_len_circular_275233_276906

5. FACOAL150(ISO), EC 6.2.1.2, 6.2.1.3
   ATP + CoA + fa3 → PPi + AMP + fa3coa  (cytosol)
   Genes: Rectum_out_p_ctg_gfa_seq_fa_len_circular_275233_276906

6. FACOAL160(ISO), EC 6.2.1.2, 6.2.1.3
   ATP + CoA + fa6 → PPi + AMP + fa6coa  (cytosol)
   Genes: Rectum_out_p_ctg_gfa_seq_fa_len_circular_275233_276906

7. FACOAL170(anteiso), EC 6.2.1.2, 6.2.1.3
   ATP + CoA + fa12 → PPi + AMP + fa12coa  (cytosol)
   Genes: Rectum_out_p_ctg_gfa_seq_fa_len_circular_275233_276906

8. FACOAL170(ISO), EC 6.2.1.2, 6.2.1.3
   ATP + CoA + fa11 → PPi + AMP + fa11coa  (cytosol)
   Genes: Rectum_out_p_ctg_gfa_seq_fa_len_circular_275233_276906

9. acyl-coenzyme A ligase, EC 6.2.1.2, 6.2.1.3
   ATP + CoA + Myristic acid → PPi + H+ + AMP + Myristoyl-CoA  (cytosol)
   Genes: Rectum_out_p_ctg_gfa_seq_fa_len_circular_275233_276906

10. fatty-acid-CoA ligase (decanoate transport via vectoral Co-A coupling), EC 6.2.1.2, 6.2.1.3
   ATP [cytosol] + CoA [cytosol] + H+ [extracellular space] + Decanoate [extracellular space] → PPi [cytosol] + 2 H+ [cytosol] + AMP [cytosol] + Decanoyl-CoA [cytosol]
   Genes: Rectum_out_p_ctg_gfa_seq_fa_len_circular_275233_276906

11. fatty-acid-CoA ligase (dodecanoate transport via vectoral Co-A coupling), EC 6.2.1.2, 6.2.1.3
   ATP [cytosol] + CoA [cytosol] + H+ [extracellular space] + ddca [extracellular space] → PPi [cytosol] + 2 H+ [cytosol] + AMP [cytosol] + Lauroyl-CoA [cytosol]
   Genes: Rectum_out_p_ctg_gfa_seq_fa_len_circular_275233_276906

12. fatty-acid-CoA ligase (tetradecanoate transport via vectoral Co-A coupling), EC 6.2.1.2, 6.2.1.3
   ATP [cytosol] + CoA [cytosol] + H+ [extracellular space] + Myristic acid [extracellular space] → PPi [cytosol] + 2 H+ [cytosol] + AMP [cytosol] + Myristoyl-CoA [cytosol]
   Genes: Rectum_out_p_ctg_gfa_seq_fa_len_circular_275233_276906

13. fatty-acid-CoA ligase (tetradecenoate transport via vectoral Co-A coupling), EC 6.2.1.2, 6.2.1.3
   ATP [cytosol] + CoA [cytosol] + H+ [extracellular space] + tetradecenoate [extracellular space] → PPi [cytosol] + H+ [cytosol] + AMP [cytosol] + Tetradecenoyl-CoA [cytosol]
   Genes: Rectum_out_p_ctg_gfa_seq_fa_len_circular_275233_276906

14. fatty-acid-CoA ligase (hexadecanoate transport via vectoral Co-A coupling), EC 6.2.1.2, 6.2.1.3
   ATP [cytosol] + CoA [cytosol] + H+ [extracellular space] + Palmitate [extracellular space] → PPi [cytosol] + 2 H+ [cytosol] + AMP [cytosol] + Palmitoyl-CoA [cytosol]
   Genes: Rectum_out_p_ctg_gfa_seq_fa_len_circular_275233_276906

15. fatty-acid-CoA ligase (hexadecenoate transport via vectoral Co-A coupling), EC 6.2.1.2, 6.2.1.3
   ATP [cytosol] + CoA [cytosol] + H+ [extracellular space] + hexadecenoate [extracellular space] → PPi [cytosol] + H+ [cytosol] + AMP [cytosol] + Hexadecenoyl-CoA [cytosol]
   Genes: Rectum_out_p_ctg_gfa_seq_fa_len_circular_275233_276906

16. fatty-acid-CoA ligase (octadecanoate transport via vectoral Co-A coupling), EC 6.2.1.2, 6.2.1.3
   ATP [cytosol] + CoA [cytosol] + H+ [extracellular space] + ocdca [extracellular space] → PPi [cytosol] + 2 H+ [cytosol] + AMP [cytosol] + strcoa [cytosol]
   Genes: Rectum_out_p_ctg_gfa_seq_fa_len_circular_275233_276906

17. fatty-acid-CoA ligase (octadecenoate transport via vectoral Co-A coupling), EC 6.2.1.2, 6.2.1.3
   ATP [cytosol] + CoA [cytosol] + H+ [extracellular space] + octadecenoate [extracellular space] → PPi [cytosol] + H+ [cytosol] + AMP [cytosol] + Octadecenoyl-CoA [cytosol]
   Genes: Rectum_out_p_ctg_gfa_seq_fa_len_circular_275233_276906

18. fatty-acid-CoA ligase (hexanoate transport via vectoral Co-A coupling), EC 6.2.1.2, 6.2.1.3
   ATP [cytosol] + CoA [cytosol] + H+ [extracellular space] + Hexanoate [extracellular space] → PPi [cytosol] + 2 H+ [cytosol] + AMP [cytosol] + Hexanoyl-CoA [cytosol]
   Genes: Rectum_out_p_ctg_gfa_seq_fa_len_circular_275233_276906

19. fatty-acid-CoA ligase (octanoate transport via vectoral Co-A coupling), EC 6.2.1.2, 6.2.1.3
   ATP [cytosol] + CoA [cytosol] + H+ [extracellular space] + octanoate [extracellular space] → PPi [cytosol] + 2 H+ [cytosol] + AMP [cytosol] + Octanoyl-CoA [cytosol]
   Genes: Rectum_out_p_ctg_gfa_seq_fa_len_circular_275233_276906

20. octanoyl-CoA ligase, EC 6.2.1.2, 6.2.1.3
   ATP + CoA + octanoate → PPi + H+ + AMP + Octanoyl-CoA  (cytosol)
   Genes: Rectum_out_p_ctg_gfa_seq_fa_len_circular_275233_276906
   MetaNetX MNXR99205

21. fatty-acid--CoA ligase (octadecynoate), EC 6.2.1.2, 6.2.1.3
   ATP + CoA + octadecynoate → PPi + AMP + Octadecynoyl-CoA  (cytosol)
   Genes: Rectum_out_p_ctg_gfa_seq_fa_len_circular_275233_276906

22. acyl-coenzyme A ligase, EC 6.2.1.2, 6.2.1.3
   ATP + CoA + ocdca → PPi + H+ + AMP + strcoa  (cytosol)
   Genes: Rectum_out_p_ctg_gfa_seq_fa_len_circular_275233_276906
   MetaNetX MNXR99164

23. acyl-coenzyme A ligase, EC 6.2.1.2, 6.2.1.3
   ATP + CoA + ddca → PPi + H+ + AMP + Lauroyl-CoA  (cytosol)
   Genes: Rectum_out_p_ctg_gfa_seq_fa_len_circular_275233_276906
   MetaNetX MNXR120051

24. fatty-acid--CoA ligase (decanoate), peroxisomal, EC 6.2.1.2, 6.2.1.3
   ATP + CoA + Decanoate → PPi + H+ + AMP + Decanoyl-CoA  (cytosol)
   Genes: Rectum_out_p_ctg_gfa_seq_fa_len_circular_275233_276906
   MetaNetX MNXR118203

25. fatty-acid--CoA ligase (Iso-C16:1), EC 6.2.1.2, 6.2.1.3
   ATP + CoA + Fatty acid (Iso-C16:1) ⇌ PPi + H+ + AMP + Iso-C16:1 CoA  (cytosol)
   Genes: Rectum_out_p_ctg_gfa_seq_fa_len_circular_275233_276906

26. fatty-acid--CoA ligase (anteiso-C17:1), EC 6.2.1.2, 6.2.1.3
   ATP + CoA + Fatty acid (Anteiso-C17:1) ⇌ PPi + H+ + AMP + Anteiso-C17:1 CoA  (cytosol)
   Genes: Rectum_out_p_ctg_gfa_seq_fa_len_circular_275233_276906

27. fatty-acid--CoA ligase (Iso-C17:1), EC 6.2.1.2, 6.2.1.3
   ATP + CoA + Fatty acid (Iso-C17:1) ⇌ PPi + H+ + AMP + Iso-C17:1 CoA  (cytosol)
   Genes: Rectum_out_p_ctg_gfa_seq_fa_len_circular_275233_276906

28. fatty-acid--CoA ligase (Iso-C14:0), EC 6.2.1.2, 6.2.1.3
   ATP + CoA + fa1 → PPi + AMP + Iso-C14:0 CoA  (cytosol)
   Genes: Rectum_out_p_ctg_gfa_seq_fa_len_circular_275233_276906

29. fatty-acid--CoA ligase (anteiso-C15:0), EC 6.2.1.2, 6.2.1.3
   ATP + CoA + fa4 → PPi + AMP + Anteiso-C15:0 CoA  (cytosol)
   Genes: Rectum_out_p_ctg_gfa_seq_fa_len_circular_275233_276906

30. fatty-acid--CoA ligase (Iso-C15:0), EC 6.2.1.2, 6.2.1.3
   ATP + CoA + fa3 → PPi + AMP + Iso-C15:0 CoA  (cytosol)
   Genes: Rectum_out_p_ctg_gfa_seq_fa_len_circular_275233_276906

31. fatty-acid--CoA ligase (Iso-C16:0), EC 6.2.1.2, 6.2.1.3
   ATP + CoA + fa6 → PPi + AMP + Iso-C16:0 CoA  (cytosol)
   Genes: Rectum_out_p_ctg_gfa_seq_fa_len_circular_275233_276906

32. fatty-acid--CoA ligase (Iso-C17:0), EC 6.2.1.2, 6.2.1.3
   ATP + CoA + fa11 → PPi + AMP + Iso-C17:0 CoA  (cytosol)
   Genes: Rectum_out_p_ctg_gfa_seq_fa_len_circular_275233_276906

33. acyl coa transferase (c18:1(c9)), EC 6.2.1.2, 6.2.1.3
   ATP + CoA + Oleate → PPi + H+ + AMP + cis-octadec-9-enoyl-coa  (cytosol)
   Genes: Rectum_out_p_ctg_gfa_seq_fa_len_circular_275233_276906
   MetaNetX MNXR122919

Subsystem: long-chain fatty acid activation